Alanine and Aspartate Metabolism in Staphylococcus saprophyticus 772 SSAP
Subsystem of EMBL GEMs Staphylococcus saprophyticus 772 SSAP, a genome-scale metabolic model of Staphylococcus saprophyticus 772 SSAP. It holds 4 reactions and 6 genes.
The model file names no subsystems; reactions are grouped by the subsystem or pathway that their identifiers have in BiGG, VMH, KEGG or MetaCyc, so a group may be only a fragment of its pathway.

- L-Alanine <=> D-Alanine in the cytosol. Alanine racemase (EC 5.1.1.1), encoded by WP_048793378.1 or WP_048793918.1.
- L-Asparagine + H2O => L-Aspartate + Ammonium in the cytosol. L-asparaginase (EC 3.5.1.38), encoded by WP_048793648.1.
- L-Aspartate + ATP + L-Glutamine + H2O => AMP + L-Asparagine + L-Glutamate + H+ + Diphosphate in the cytosol. Asparagine synthase (glutamine-hydrolysing) (EC 6.3.5.4), encoded by WP_048794225.1.
- 2-Oxoglutarate + L-Aspartate <=> L-Glutamate + Oxaloacetate in the cytosol. Aspartate transaminase (EC 2.6.1.1), encoded by WP_048793286.1 or WP_048793729.1.

Genes: WP_048793378.1, WP_048793918.1, WP_048793648.1, WP_048794225.1, WP_048793286.1, WP_048793729.1